Phosphonate and phosphinate metabolism in Haemophilus influenzae (strain 86-028NP)
Subsystem of Path2Models BMID000000140815, a genome-scale metabolic model of Haemophilus influenzae (strain 86-028NP). It holds 1 reaction and 1 gene.
The model assigns no subsystems; reactions are grouped by the KEGG pathway of their KEGG reaction, so a group may be only a fragment of its pathway. Arrows are two-way because the pipeline did not curate directions.

reaction | equation | compartment | EC | gene rule | PMID
Phosphonoacetate phosphonohydrolase | H2O + hydrogen phosphonatoacetate(2-) <-> H(+) + acetate + phosphate | intracellular | 3.11.1.2 | NTHI0054 | -